One subsystem of reduced_model_S29 (LewisLabUCSD/iCHO3K), a genome-scale metabolic model of an organism or community that the file does not name: 13 reactions and 19 genes.

reaction | equation | compartment | EC | gene rule | PMID
3Alpha, 7Alpha, 12Alpha-Trihydroxy-5Beta-Cholest-24-Enoyl Coenzyme A Hydratase | h2o + 3alpha,7alpha,12alpha-trihydroxy-5beta-cholest-24-enoyl coenzyme a → (24r,25r)-3alpha,7alpha,12alpha,24-tetrahydroxy-5beta-cholestan-26-oyl coenzyme a | mitochondrion | - | Hsd17b4 | -
3-Hydroxyacyl Coenzyme A Dehydrogenase | NAD+ + (24r,25r)-3alpha,7alpha,12alpha,24-tetrahydroxy-5beta-cholestan-26-oyl coenzyme a ⇌ H+ + NADH + 3a,7a,12a-trihydroxy-5b-24-oxocholestanoyl coenzyme a | mitochondrion | - | Hsd17b10 or Hadha or Hadh | -
17Beta-Estradiol 17-Dehydrogenase | H+ [cytosol] + NADPH [endoplasmic reticulum] + estrone cytosol [endoplasmic reticulum] → NADP+ [endoplasmic reticulum] + estradiol c [endoplasmic reticulum] | several | - | LOC100762147 or Hsd17b2 or Hsd17b1 or Hsd17b7 or Hsd17b12 or Hsd17b11 or Hsd17b8 | -
UDP-glucuronosyltransferase 1-10 precursor, microsomal | udp-d-glucuronate + estradiol c → udp c9h11n2o12p2 + 17beta-estradiol 3-glucosiduronic acid | endoplasmic reticulum | 2.4.1.17 | LOC100755423 or LOC100762963 | -
testicular 17-beta-hydroxysteroid dehydrogenase | H+ + NADPH + estrone cytosol ⇌ NADP+ + estradiol c | cytosol | 1.1.1.51, 1.1.1.62 | Hsd17b1 or Hsd17b8 | -
GapFill-R03089 | H+ + o2 + NADPH + estradiol c ⇌ h2o + NADP+ + estriol c | cytosol | - | LOC100751269 | -
17-beta-hydroxysteroid dehydrogenase | H+ + NADH + estrone cytosol → NAD+ + estradiol c | endoplasmic reticulum | 1.1.1.51, 1.1.1.62 | Hsd17b2 or Hsd17b12 or Hsd17b3 | -
3 beta-hydroxysteroid dehydrogenase/delta 5-->4-isomerase type I | NAD+ + dehydroepiandrosterone → H+ + NADH + androst-4-ene-3,17-dione | endoplasmic reticulum | 5.3.3.1 | LOC100772588 or LOC100770922 | -
17-beta-hydroxysteroid dehydrogenase | H+ + NADH + androst-4-ene-3,17-dione → NAD+ + tststerone c | endoplasmic reticulum | 1.1.1.51 | Hsd17b2 or Hsd17b12 | -
aromatase | 2 o2 + NADPH + tststerone c → 2 h2o + NADP+ + formate + estradiol c | endoplasmic reticulum | - | LOC100769024 | -
RE2766 | H+ + NADPH + androst-4-ene-3,17-dione ⇌ NADP+ + tststerone c | cytosol | 1.1.1.64 | Hsd17b10 or Hsd17b3 | -
Steryl-sulfatase | h2o + dehydroepiandrosterone sulfate → H+ + sulfate + dehydroepiandrosterone | cytosol | 3.1.6.2 | LOC113838854 | -
UDP-glucuronosyltransferase 1-10 precursor, microsomal | 2 udp-d-glucuronate + bilirubin cytosol → 2 udp c9h11n2o12p2 + bilirubin beta-diglucuronide | endoplasmic reticulum | 2.4.1.95 | LOC100755423 | -

Subsystem: STEROID METABOLISM